A KEGG organism pathway
Organism: Cronobacter malonaticus CMCC45402 (Prokaryotes > Bacteria > Enterobacteria > Cronobacter)
Projected from a reference pathway through KEGG orthologs, so not all of it need apply to this organism.

Reaction sequence 1:
1) 3-Phospho-D-glycerate => 3-Phosphonooxypyruvate. 3-Phospho-D-glycerate + NAD+ <=> 3-Phosphonooxypyruvate + NADH + H+ (R01513, EC 1.1.1.95). Catalysed by D-3-phosphoglycerate dehydrogenase / 2-oxoglutarate reductase: P262_01026.
2) 3-Phosphonooxypyruvate => O-Phospho-L-serine. O-Phospho-L-serine + 2-Oxoglutarate <=> 3-Phosphonooxypyruvate + L-Glutamate (R04173, EC 2.6.1.52). Catalysed by phosphoserine aminotransferase: P262_03687.
3) O-Phospho-L-serine => L-Serine. O-Phospho-L-serine + H2O <=> L-Serine + Orthophosphate (R00582, EC 3.1.3.3). Catalysed by phosphoserine phosphatase: P262_04936.

Reaction sequence 2 (genes listed for only part of it):
1) Formaldehyde => Glycerone. Reaction R01440. No gene is listed for this step.
2) Glycerone => Glycerone phosphate. ATP + Glycerone <=> ADP + Glycerone phosphate (R01011, EC 2.7.1.29). Catalysed by triose/dihydroxyacetone kinase / FAD-AMP lyase (cyclizing): P262_05069.
3) Glycerone phosphate <=> D-Fructose 1,6-bisphosphate. D-Fructose 1,6-bisphosphate <=> Glycerone phosphate + D-Glyceraldehyde 3-phosphate (R01068, EC 4.1.2.13). Catalysed by fructose-bisphosphate aldolase, class II: P262_01019; fructose-bisphosphate aldolase, class I: P262_02010.
4) D-Fructose 1,6-bisphosphate => D-Fructose 6-phosphate. D-Fructose 1,6-bisphosphate + H2O <=> D-Fructose 6-phosphate + Orthophosphate (R00762, EC 3.1.3.11). Catalysed by fructose-1,6-bisphosphatase II: P262_00132; fructose-1,6-bisphosphatase I: P262_00791.

Further reactions:
* Glycine => L-Serine. 5,10-Methylenetetrahydrofolate + Glycine + H2O <=> Tetrahydrofolate + L-Serine (R00945, EC 2.1.2.1). Catalysed by glycine hydroxymethyltransferase: P262_01434.
* 2-Phospho-D-glycerate <=> Phosphoenolpyruvate. 2-Phospho-D-glycerate <=> Phosphoenolpyruvate + H2O (R00658, EC 4.2.1.11). Catalysed by enolase 1/2/3: P262_01162.
* Phosphoenolpyruvate => Oxaloacetate. Orthophosphate + Oxaloacetate <=> H2O + Phosphoenolpyruvate + CO2 (R00345, EC 4.1.1.31). Catalysed by phosphoenolpyruvate carboxylase: P262_05546.
* Oxaloacetate => (S)-Malate. (S)-Malate + NAD+ <=> Oxaloacetate + NADH + H+ (R00342, EC 1.1.1.37). Catalysed by malate dehydrogenase: P262_05318.
* Acetate <=> Acetyl phosphate. ATP + Acetate <=> ADP + Acetyl phosphate (R00315, EC 2.7.2.1). Catalysed by acetate kinase: P262_01809.
* Acetyl phosphate <=> Acetyl-CoA. Acetyl-CoA + Orthophosphate <=> CoA + Acetyl phosphate (R00230, EC 2.3.1.8). Catalysed by phosphate acetyltransferase: P262_01806.
* Acetate <=> Acetyl-CoA. ATP + Acetate + CoA <=> AMP + Diphosphate + Acetyl-CoA (R00235, EC 6.2.1.1). Catalysed by acetyl-CoA synthetase: P262_00634.
* (2R)-3-Sulfolactate => 3-Sulfopyruvate. (2R)-3-Sulfolactate + NAD+ <=> 3-Sulfopyruvate + NADH + H+ (R07136, EC 1.1.1.37). Catalysed by malate dehydrogenase: P262_05318.
* D-Fructose 6-phosphate => D-Fructose 1,6-bisphosphate. ATP + D-Fructose 6-phosphate <=> ADP + D-Fructose 1,6-bisphosphate (R00756, EC 2.7.1.11). Catalysed by 6-phosphofructokinase 1: P262_05623; 6-phosphofructokinase 2: P262_03309.
* L-Serine => 5,10-Methylenetetrahydromethanopterin. L-Serine + 5,6,7,8-Tetrahydromethanopterin <=> 5,10-Methylenetetrahydromethanopterin + Glycine + H2O (R09099, EC 2.1.2.1). Catalysed by glycine hydroxymethyltransferase: P262_01434.
* 2-Phospho-D-glycerate <=> 3-Phospho-D-glycerate (R01518, EC 5.4.2.11, 5.4.2.12). Catalysed by 2,3-bisphosphoglycerate-dependent phosphoglycerate mutase: P262_03911; 2,3-bisphosphoglycerate-independent phosphoglycerate mutase: P262_05635; 2,3-bisphosphoglycerate-dependent phosphoglycerate mutase: P262_04909.
* Formate => CO2. Formate + NAD+ <=> H+ + CO2 + NADH (R00519, EC 1.17.1.9). Catalysed by formate dehydrogenase major subunit: P262_00154, P262_00155, P262_04369; formate dehydrogenase iron-sulfur subunit: P262_00152; formate dehydrogenase subunit gamma: P262_00151.
* CO2 => Formate. CO2 + Hydrogen <=> Formate (R12754, EC 1.17.98.5). Catalysed by formate dehydrogenase (hydrogenase) / hydrogen-dependent carbon dioxide reductase: P262_03197, P262_03204, P262_03198.
* Pyruvate => Phosphoenolpyruvate. ATP + Pyruvate + H2O <=> AMP + Phosphoenolpyruvate + Orthophosphate (R00199, EC 2.7.9.2). Catalysed by pyruvate, water dikinase: P262_03265.
* Formaldehyde => Formate. Formaldehyde + NAD+ + H2O <=> Formate + NADH + H+ (R00604, EC 1.2.1.46). Catalysed by glutathione-independent formaldehyde dehydrogenase: P262_05135.
* S-(Hydroxymethyl)glutathione => S-Formylglutathione. S-(Hydroxymethyl)glutathione + NAD+ <=> S-Formylglutathione + NADH + H+ (R06983, EC 1.1.1.284). Catalysed by S-(hydroxymethyl)glutathione dehydrogenase / alcohol dehydrogenase: P262_02712.
* S-Formylglutathione => Formate. S-Formylglutathione + H2O <=> Formate + Glutathione (R00527, EC 3.1.2.12). Catalysed by S-formylglutathione hydrolase: P262_01937.

Compounds on the reference map, across all species:
CO2; Pyruvate; Acetyl-CoA; Acetate; Oxaloacetate; Glycine; Glyoxylate; Formate; L-Serine; Formaldehyde; Phosphoenolpyruvate; L-Tyrosine; D-Fructose 6-phosphate; Tetrahydrofolate; Glycerone phosphate; D-Glyceraldehyde 3-phosphate; Methanol; 5,10-Methylenetetrahydrofolate; (S)-Malate; Hydroxypyruvate; Glycerone; 3-Phospho-D-glycerate; D-Ribulose 5-phosphate; Methylamine; Acetyl phosphate; D-Xylulose 5-phosphate; CO; D-Glycerate; 2-Oxoadipate; D-Fructose 1,6-bisphosphate; Tyramine; Dimethylamine; Trimethylamine; Sulfoacetaldehyde; 2-Phospho-D-glycerate; Methanofuran; Coenzyme F420; Formylmethanofuran; O-Phospho-L-serine; S-Formylglutathione; N-Methyl-L-glutamate; Reduced coenzyme F420; Trimethylamine N-oxide; 5,6,7,8-Tetrahydromethanopterin; 5-Formyl-5,6,7,8-tetrahydromethanopterin; Methane; 3-Phosphonooxypyruvate; Coenzyme M; 2-(Methylthio)ethanesulfonate; 5,10-Methenyltetrahydromethanopterin; L-Malyl-CoA; 5,10-Methylenetetrahydromethanopterin; 5-Methyl-5,6,7,8-tetrahydromethanopterin; Coenzyme B; 5-Amino-6-(1-D-ribitylamino)uracil; Coenzyme M 7-mercaptoheptanoylthreonine-phosphate heterodisulfide; 3-Sulfopyruvate; D-arabino-Hex-3-ulose 6-phosphate; (2R)-O-Phospho-3-sulfolactate; (2R)-3-Sulfolactate; S-(Hydroxymethyl)glutathione; (R)-(Homo)2-citrate; 2-Oxopimelate; 2-Oxosuberate; 7-Oxoheptanoic acid; 7-Mercaptoheptanoic acid; 7-Mercaptoheptanoylthreonine; (-)-threo-Iso(homo)2-citrate; (R)-(Homo)3-citrate; (-)-threo-Iso(homo)3-citrate; 5-Methyl-H4SPT; Tetrahydrosarcinapterin; Coenzyme F420-3; Coenzyme F420-1; Coenzyme F420-0; 7,8-Didemethyl-8-hydroxy-5-deazariboflavin; (2S)-Lactyl-2-diphospho-5'-guanosine; (2S)-2-Phospholactate; cis-(Homo)2-aconitate; cis-(Homo)3-aconitate; gamma-Glutamyltyramine; (5-Formylfuran-3-yl)methyl phosphate; [5-(Aminomethyl)furan-3-yl]methyl phosphate; [5-(Aminomethyl)furan-3-yl]methyl diphosphate; (4-{4-[2-(gamma-L-Glutamylamino)ethyl]phenoxymethyl}furan-2-yl)methanamine; 5-Amino-5-(4-hydroxybenzyl)-6-(D-ribitylimino)-5,6-dihydrouracil; Dehydro coenzyme F420-0; Enolpyruvoyl-2-diphospho-5'-guanosine

The pathway described above: Methane metabolism - Cronobacter malonaticus CMCC45402
KEGG pathway csi00680
Class: Metabolism > Energy metabolism

Methane is metabolized principally by methanotrophs and methanogens in the global carbon cycle. Methanotrophs consume methane as the only source of carbon, while methanogens produce methane as a metabolic byproduct. Methylotrophs, which are microorganisms that can obtain energy for growth by oxidizing one-carbon compounds, such as methanol and methane, are situated between methanotrophs and methanogens. Methanogens can obtain energy for growth by converting a limited number of substrates to methane under anaerobic conditions. Three types of methanogenic pathways are known: CO2 to methane, methanol to methane, and acetate to methane. Methanogens use 2-mercaptoethanesulfonate (CoM; coenzyme M) as the terminal methyl carrier in methanogenesis and have four enzymes for CoM biosynthesis. Coenzyme B-Coenzyme M heterodisulfide reductase (Hdr), requiring for the final reaction steps of methanogenic pathway, is divided into two types: cytoplasmic HdrABC in most methanogens and membrane-bound HdrED in Methanosarcina species. In methanotrophs and methyltrophs methane is oxidized to form formaldehyde, which is at the diverging point for further oxidation to CO2 for energy source and assimilation for biosynthesis. There are three pathways that convert formaldehyde to C2 or C3 compounds: serine pathway, ribulose monophosphate pathway, and xylulose monophosphate pathway. The first two pathways are found in prokaryotes and the third is found in yeast. As a special case of methylotrophs, various amines can be used as carbon sources in trimethylamine metabolism.

Modules complete in this genome:
* Serine biosynthesis, glycerate-3P => serine (M00020)

Related pathways:
* Glycolysis / Gluconeogenesis; Pentose phosphate pathway; Glycine, serine and threonine metabolism; Lysine biosynthesis; Glyoxylate and dicarboxylate metabolism; Other carbon fixation pathways; Riboflavin metabolism; Folate biosynthesis; Nitrogen metabolism; Sulfur metabolism
